One subsystem of AGORA2 Ochrobactrum anthropi ATCC 49188, a genome-scale metabolic model of Ochrobactrum anthropi ATCC 49188, version 2.01: 5 reactions and 8 genes.
Reactions are grouped by the subsystem they have in other AGORA2 strains.

1. Propanoate:CoA ligase (AMP-forming) irreversible
   ATP + H+ + Propionate => Propinol adenylate + Diphosphate  (cytoplasm)
   Genes: g.1468.peg.3640 or g.1468.peg.176 or g.1468.peg.582

2. Propinol Adenylate:Coa Ligase (AMP-Forming) Ec:6.2.1.17 Ec:6.2.1.1
   Propinol adenylate + CoA <=> AMP + H+ + Propanoyl-CoA  (cytoplasm)
   Genes: g.1468.peg.3640 or g.1468.peg.176 or g.1468.peg.582

3. ATP:(R)-Glycerate 3-Phosphotransferase Ec:2.7.1.31
   ATP + D-glycerate => 3-Phospho-D-glycerate + ADP + H+  (cytoplasm)
   Genes: g.1468.peg.4818 or g.1468.peg.4313 or g.1468.peg.216 or g.1468.peg.3542

4. Isocitrate:NADP+ Oxidoreductase (Decarboxylating) Ec:1.1.1.42
   Isocitrate + NADP+ <=> oxalatosuccinate(3-) + H+ + NADPH  (cytoplasm)
   Genes: g.1468.peg.1192

5. Oxalosuccinate:NADP+ Oxidoreductase (Decarboxylating) Ec:1.1.1.42
   oxalatosuccinate(3-) + H+ => 2-Oxoglutarate + CO2  (cytoplasm)
   Genes: g.1468.peg.1192

Subsystem: Unassigned